Folate metabolism in Salmonella enterica subsp enterica serovar Paratyphi A str GXS2268
Subsystem of AGORA2 Salmonella enterica subsp enterica serovar Paratyphi A str GXS2268, a genome-scale metabolic model of Salmonella enterica subsp enterica serovar Paratyphi A str GXS2268, version 2.01. It holds 23 reactions and 18 genes.

1. 4-amino-4-deoxychorismate synthase (ADCS), EC 2.6.1.85
   chorismate + L-glutamine → 4-amino-4-deoxychorismate + L-glutamate  (cytosol)
   Genes: 1072568.3.1052_22.peg or 1072568.3.3479_21.peg
   MetaNetX MNXR30623

2. 4-aminobenzoate synthase (ADCL), EC 4.1.3.38
   4-amino-4-deoxychorismate → 4-Aminobenzoate + H+ + Pyruvate  (cytosol)
   Genes: 1072568.3.1702.peg
   MetaNetX MNXR467

3. dihydropteroate synthase (DHPS), EC 2.5.1.15
   2-Amino-4-hydroxy-6-hydroxymethyl-7,8-dihydropteridine + 4-Aminobenzoate → Dihydropteroate + H2O  (cytosol)
   Genes: GXSPA_RS21130
   MetaNetX MNXR1587

4. dihydrofolate synthase (DHFS), EC 6.3.2.12
   ATP + Dihydropteroate + L-glutamate → ADP + 7,8-Dihydrofolate + H+ + phosphate  (cytosol)
   Genes: 1072568.3.473_11_19.peg
   MetaNetX MNXR32670

5. dihydrofolate reductase (DHFOR2), EC 1.5.1.3
   7,8-Dihydrofolate + NADP+ ⇌ Folate + NADPH  (cytosol)
   Genes: GXSPA_RS07265
   MetaNetX MNXR2269

6. Dihydrofolate Reductase (DHFR), EC 1.5.1.3
   7,8-Dihydrofolate + H+ + NADPH ⇌ NADP+ + 5,6,7,8-Tetrahydrofolate  (cytosol)
   Genes: 1072568.3.33_12.peg
   Rhea 15012; KEGG R00939; MetaNetX MNXR97401

7. TetrahydrofolateL-glutamate gamma-ligase (ADP-forming) (FPGS_tm), EC 6.3.2.17
   ATP + L-glutamate + 5,6,7,8-Tetrahydrofolate → ADP + H+ + phosphate + Tetrahydrofolyl-[Glu](2)  (cytosol)
   Genes: 1072568.3.473_11_19.peg
   MetaNetX MNXR82872

8. dihydropteroate synthase (FOLD3), EC 2.5.1.15
   2-Amino-4-hydroxy-6-hydroxymethyl-7,8-dihydropteridine diphosphate + 4-Aminobenzoate → Dihydropteroate + Diphosphate  (cytosol)
   Genes: 1072568.3.3303.peg
   MetaNetX MNXR69004

9. Folylpolyglutamate Synthetase (10Fthf) (FPGS7), EC 6.3.2.17
   10-Formyltetrahydrofolate + ATP + 4 L-glutamate → 10-formyltetrahydrofolate-[Glu](5) + ADP + 3 H2O + H+ + phosphate  (cytosol)
   Genes: GXSPA_RS09135 and GXSPA_RS09135
   MetaNetX MNXR81305

10. Meso-diaminopimelate D-dehydrogenase (DAPMDH), EC 1.4.1.16
   meso-2,6-Diaminoheptanedioate + H2O + NADP+ ⇌ H+ + L-2-Amino-6-oxopimelate + NADPH + Ammonium  (cytosol)
   Genes: 1072568.3.3002.peg or 1072568.3.478.peg
   MetaNetX MNXR93769

11. Dihydroneopterin triphosphate pyrophosphatase (DNTPPA), EC 3.6.1.-
   7,8-dihydroneopterin 3-triphosphate(4-) + H2O → Dihydroneopterin monophosphate + H+ + Diphosphate  (cytosol)
   MetaNetX MNXR1717

12. Dihydroneopterin monophosphate dephosphorylase (DNMPPA), EC 3.6.1.-
   Dihydroneopterin monophosphate + H2O → Dihydroneopterin + phosphate  (cytosol)
   MetaNetX MNXR1716

13. dihydroneopterin aldolase (DHNPA), EC 4.1.2.25
   Dihydroneopterin → 2-Amino-4-hydroxy-6-hydroxymethyl-7,8-dihydropteridine + glycolaldehyde  (cytosol)
   Genes: 1072568.3.3217_7.peg
   MetaNetX MNXR1567

14. 2-amino-4-hydroxy-6-hydroxymethyldihydropteridine diphosphokinase (HPPK), EC 2.7.6.3
   2-Amino-4-hydroxy-6-hydroxymethyl-7,8-dihydropteridine + ATP → 2-Amino-4-hydroxy-6-hydroxymethyl-7,8-dihydropteridine diphosphate + AMP + H+  (cytosol)
   Genes: 1072568.3.141.peg
   MetaNetX MNXR55638

15. 5-Formethyltetrahydrofolate Cyclo-Ligase (FTHFCL), EC 6.3.3.2
   5-formyltetrahydrofolate(2-) + ATP → ADP + 5,10-Methenyltetrahydrofolate + phosphate  (cytosol)
   Genes: GXSPA_RS20060
   Rhea 10491; KEGG R02301; MetaNetX MNXR99668

16. Methenyltetrahydrofolate Cyclohydrolase (MTHFC), EC 3.5.4.9
   H2O + 5,10-Methenyltetrahydrofolate ⇌ 10-Formyltetrahydrofolate + H+  (cytosol)
   Genes: GXSPA_RS16605 and GXSPA_RS16605
   Rhea 23703; KEGG R01655; MetaNetX MNXR101748

17. formyltetrahydrofolate deformylase (FTHFD), EC 3.5.1.10
   10-Formyltetrahydrofolate + H2O → Formate + H+ + 5,6,7,8-Tetrahydrofolate  (cytosol)
   Genes: GXSPA_RS11860
   MetaNetX MNXR2317

18. Methylenetetrahydrofolate Dehydrogenase (NADP) (MTHFD), EC 1.5.1.5
   5,10-Methylenetetrahydrofolate + NADP+ ⇌ 5,10-Methenyltetrahydrofolate + NADPH  (cytosol)
   Genes: GXSPA_RS16605 and GXSPA_RS16605
   Rhea 22815; KEGG R01220; MetaNetX MNXR101749

19. methylenetetrahydrofolate reductase NADPH2 (METFR), EC 1.5.1.20
   5-Methyltetrahydrofolate + NADP+ ⇌ 2 H+ + 5,10-Methylenetetrahydrofolate + NADPH  (cytosol)
   Genes: GXSPA_RS24640
   MetaNetX MNXR3645

20. GTP 7, 8-8, 9-Dihydrolase (r0120), EC 3.5.4.16
   GTP + H2O → Formamidopyrimidine nucleoside triphosphate  (cytosol)
   Genes: GXSPA_RS09855
   MetaNetX MNXR2834

21. Formamidopyrimidine Nucleoside Triphosphate 7, 8-8, 9-Dihydrolase (r0775), EC 3.5.4.16
   Formamidopyrimidine nucleoside triphosphate + H2O → 2,5-Diaminopyrimidine nucleoside triphosphate + Formate + H+  (cytosol)
   Genes: GXSPA_RS09855
   MetaNetX MNXR85297

22. GTP 7, 8-8, 9-Dihydrolase (r0777), EC 3.5.4.16
   2,5-Diaminopyrimidine nucleoside triphosphate → 2,5-Diamino-6-(5-triphosphoryl-3,4-trihydroxy-2-oxopentyl)- amino-4-oxopyrimidine  (cytosol)
   Genes: GXSPA_RS09855
   MetaNetX MNXR74388

23. 2-Amino-4-Hydroxy-6- (Erythro-1, 2, 3-Trihydroxypropyl) Dihydropteridine Triphosphate 7, 8-8, 9-Dihydrolase (r0708), EC 3.5.4.16
   7,8-dihydroneopterin 3-triphosphate(4-) + H2O → 2,5-Diamino-6-(5-triphosphoryl-3,4-trihydroxy-2-oxopentyl)- amino-4-oxopyrimidine  (cytosol)
   Genes: GXSPA_RS09855
   MetaNetX MNXR74304

Genes: 1072568.3.1702.peg, 1072568.3.1052_22.peg, 1072568.3.3479_21.peg, 1072568.3.3002.peg, 1072568.3.478.peg, GXSPA_RS07265, 1072568.3.33_12.peg, 1072568.3.473_11_19.peg, 1072568.3.3217_7.peg, GXSPA_RS21130, 1072568.3.3303.peg, GXSPA_RS09135, GXSPA_RS20060, GXSPA_RS11860, 1072568.3.141.peg, GXSPA_RS24640, GXSPA_RS16605, GXSPA_RS09855